626369.3 (emmamglass/ProbioticsAndWomensHealth): Valine, leucine and isoleucine degradation
Organism: Granulicatella elegans ATCC 700633
9 reactions and 4 genes.
The model file names no subsystems; reactions are grouped by the subsystem or pathway that their identifiers have in BiGG, VMH, KEGG or MetaCyc, so a group may be only a fragment of its pathway.
The model names genes by KEGG entries, such as vte:BHY08_03085. These are probably homologs, not this organism's own genes.

1. 3-Hydroxy-2-methylpropanoate:NAD+ oxidoreductase (rxn35544_c), EC 1.1.1.31, 1.1.1.35
   (2R)-3-hydroxy-2-methylpropanoate + NAD <-> (2S)-2-methyl-3-oxopropanoate + NADH + H+  (cytosol)
   Genes: vte:BHY08_03085

2. Valine Transaminase (rxn38055_c), EC 2.6.1.42, 2.6.1.6
   L-Valine + 2-Oxoglutarate <-> L-Glutamate + 3-Methyl-2-oxobutanoate  (cytosol)
   Genes: caw:Q783_11030

3. Isoleucine Transaminase (rxn38053_c), EC 2.6.1.42
   L-Isoleucine + 2-Oxoglutarate <-> L-Glutamate + 3MOP  (cytosol)
   Genes: caw:Q783_11030

4. BRANCHED-CHAINAMINOTRANSFERLEU-RXN (rxn38054_c), EC 2.6.1.42, 2.6.1.6, 2.6.1.67
   L-Leucine + 2-Oxoglutarate <-> L-Glutamate + 4MOP  (cytosol)
   Genes: caw:Q783_11030

5. 3-methyl-2-oxobutanoate dehydrogenase, 4-Methyl-2-oxopentanoate transforming (rxn35554_c), EC 1.2.4.4
   4MOP + TPP + H+ <-> 3-Methyl-1-hydroxybutyl-TPP + CO2  (cytosol)
   Genes: stq:Spith_2022

6. 3-methyl-2-oxobutanoate dehydrogenase, 3-Methyl-2-oxopentanoate transforming (rxn35553_c), EC 1.2.4.4
   3MOP + TPP + H+ <-> 2-Methyl-1-hydroxybutyl-TPP + CO2  (cytosol)
   Genes: stq:Spith_2022

7. 3-methyl-2-oxobutanoate dehydrogenase (rxn35549_c), EC 1.2.4.4
   TPP + H+ + 3-Methyl-2-oxobutanoate <-> CO2 + 2-Methyl-1-hydroxypropyl-TPP  (cytosol)
   Genes: stq:Spith_2022

8. 3-methyl-2-oxobutanoate dehydrogenase, 2-Methyl-1-hydroxypropyl-ThPP transforming (rxn35551_c), EC 1.2.4.4
   2-Methyl-1-hydroxypropyl-TPP + Lipoamide <-> TPP + S-(2-Methylpropionyl)-dihydrolipoamide  (cytosol)
   Genes: stq:Spith_2022

9. Isovaleryl-Coa Dehydrogenase (rxn27956_c), EC 1.3.8.4, 1.3.99.10, 1.3.99.3
   Isovaleryl-CoA + FAD <-> FADH2 + Dimethylacryloyl-CoA  (cytosol)
   Genes: asg:FB03_05025

Genes: stq:Spith_2022, vte:BHY08_03085, caw:Q783_11030, asg:FB03_05025